Transport reactions in Homo sapiens (part 20 of 21)
Subsystem of blankName (saracardoso/Metabolic_Models), a genome-scale metabolic model of Homo sapiens. It holds 4034 reactions and 586 genes.

reaction | equation | compartment | EC | gene rule | PMID
MAR10471: 3-Hydroxyphenylpropionic Acid Secretion | 3-Hydroxyphenylpropionic Acid (3-Hppa) [cytosol] → 3-Hydroxyphenylpropionic Acid (3-Hppa) [extracellular] | several | - | - | 12904817, 12663291 Closed in the default model.
MAR10479: Transport of L-Normetanephrine | normetanephrine [extracellular] → normetanephrine [cytosol] | several | - | - | 24870542 Closed in the default model.
MAR11314: L-Normetanephrine Seceretion via Secretory Vesicle (ATP Driven) | 2 ATP [cytosol] + 2 H2O [cytosol] + 3 normetanephrine [cytosol] → 2 ADP [cytosol] + 2 H+ [cytosol] + 2 Pi [cytosol] + 3 normetanephrine [extracellular] | several | - | - | 21749716
MAR11308: N-Acetylneuraminate Proton Symport | H+ [extracellular] + N-acetylneuraminate [extracellular] → H+ [cytosol] + N-acetylneuraminate [cytosol] | several | 3.1.4.12 | - | 21749716 Closed in the default model.
MAR11323: N-Acetylneuraminate Export | N-acetylneuraminate [cytosol] → N-acetylneuraminate [extracellular] | several | - | - | 25901891
MAR11583: Transport of 1-Phosphatidyl-1D-Myo-Inositol | PI pool [cytosol] → PI pool [extracellular] | several | - | - | 8145081 Closed in the default model.
MAR11649: Transport of 1-Phosphatidyl-1D-Myo-Inositol, Vescicular | PI pool [extracellular] → PI pool [cytosol] | several | 3.6.3.44, 3.6.3.1 | - | 10856719
MAR11584: Transport of 1-Palmitoylglycerophosphoinositol | 1-Palmitoylglycerophosphoinositol [cytosol] → 1-Palmitoylglycerophosphoinositol [extracellular] | several | - | - | 8145081 Closed in the default model.
MAR11651: Transport of 1-Palmitoylglycerophosphoinositol, Vescicular | 1-Palmitoylglycerophosphoinositol [extracellular] → 1-Palmitoylglycerophosphoinositol [cytosol] | several | - | - | 10856719 Closed in the default model.
MAR11585: Transport of 1-Arachidonoylglycerophosphoinositol | 1-Arachidonoylglycerophosphoinositol [cytosol] → 1-Arachidonoylglycerophosphoinositol [extracellular] | several | - | - | 8145081 Closed in the default model.
MAR11650: Transport of 1-Arachidonoylglycerophosphoinositol, Vescicular | 1-Arachidonoylglycerophosphoinositol [extracellular] → 1-Arachidonoylglycerophosphoinositol [cytosol] | several | - | - | 10856719 Closed in the default model.
MAR11586: Transport of 1-Stearoylglycerophosphoinositol | 1-Stearoylglycerophosphoinositol [cytosol] → 1-Stearoylglycerophosphoinositol [extracellular] | several | - | - | 8145081 Closed in the default model.
MAR11652: Transport of 1-Stearoylglycerophosphoinositol, Vescicular | 1-Stearoylglycerophosphoinositol [extracellular] → 1-Stearoylglycerophosphoinositol [cytosol] | several | - | - | 10856719 Closed in the default model.
MAR11587: Transport of 1-Docosahexenoylglycerophosphocholine (Delta 4, 7, 10, 13, 16, 19), Sn1-Lpc (22:6) | ATP [cytosol] + H2O [cytosol] + 1-Docosahexenoylglycerophosphocholine (Delta 4, 7, 10, 13, 16, 19), Sn1-Lpc (22:6) [cytosol] → ADP [cytosol] + H+ [cytosol] + Pi [cytosol] + 1-Docosahexenoylglycerophosphocholine (Delta 4, 7, 10, 13, 16, 19), Sn1-Lpc (22:6) [extracellular] | several | 3.6.3.44, 3.6.3.1 | ABCB4 or ATP8B1 or ATP8B2 or ABCA1 or ATP10A | 9070263, 11355874, 25947375 Closed in the default model.
MAR11674: Transport of 1-Docosahexenoylglycerophosphocholine (Delta 4, 7, 10, 13, 16, 19), Sn1-Lpc (22:6), Vescicular | 1-Docosahexenoylglycerophosphocholine (Delta 4, 7, 10, 13, 16, 19), Sn1-Lpc (22:6) [extracellular] → 1-Docosahexenoylglycerophosphocholine (Delta 4, 7, 10, 13, 16, 19), Sn1-Lpc (22:6) [cytosol] | several | 3.6.3.44, 3.6.3.1 | - | 10856719 Closed in the default model.
MAR11588: Transport of 2-Linoleoylglycerophosphocholine | ATP [cytosol] + H2O [cytosol] + 2-Linoleoylglycerophosphocholine [cytosol] → ADP [cytosol] + H+ [cytosol] + Pi [cytosol] + 2-Linoleoylglycerophosphocholine [extracellular] | several | 3.6.3.44, 3.6.3.1 | ABCB4 or ATP8B1 or ATP8B2 or ABCA1 or ATP10A | 9070263, 11355874, 25947375 Closed in the default model.
MAR11653: Transport of 2-Linoleoylglycerophosphocholine, Vescicular | 2-Linoleoylglycerophosphocholine [extracellular] → 2-Linoleoylglycerophosphocholine [cytosol] | several | - | - | 10856719 Closed in the default model.
MAR11589: Transport of 2-Oleoylglycerophosphocholine | ATP [cytosol] + H2O [cytosol] + 2-Oleoylglycerophosphocholine [cytosol] → ADP [cytosol] + H+ [cytosol] + Pi [cytosol] + 2-Oleoylglycerophosphocholine [extracellular] | several | 3.6.3.44, 3.6.3.1 | ABCB4 or ATP8B1 or ATP8B2 or ABCA1 or ATP10A | 9070263, 11355874, 25947375 Closed in the default model.
MAR11654: Transport of 2-Oleoylglycerophosphocholine, Vescicular | 2-Oleoylglycerophosphocholine [extracellular] → 2-Oleoylglycerophosphocholine [cytosol] | several | - | - | 10856719 Closed in the default model.
MAR11590: Transport of 2-Stearoylglycerophosphocholine | ATP [cytosol] + H2O [cytosol] + 2-Stearoylglycerophosphocholine [cytosol] → ADP [cytosol] + H+ [cytosol] + Pi [cytosol] + 2-Stearoylglycerophosphocholine [extracellular] | several | 3.6.3.44, 3.6.3.1 | ABCB4 or ATP8B1 or ATP8B2 or ABCA1 or ATP10A | 9070263, 11355874, 25947375 Closed in the default model.
MAR11655: Transport of 2-Stearoylglycerophosphocholine, Vescicular | 2-Stearoylglycerophosphocholine [extracellular] → 2-Stearoylglycerophosphocholine [cytosol] | several | - | - | 10856719 Closed in the default model.
MAR11591: Transport of 1-Arachidonoyl-Glycero-3-Phosphocholine | ATP [cytosol] + H2O [cytosol] + 1-Arachidonoyl-Glycero-3-Phosphocholine [cytosol] → ADP [cytosol] + H+ [cytosol] + Pi [cytosol] + 1-Arachidonoyl-Glycero-3-Phosphocholine [extracellular] | several | 3.6.3.44, 3.6.3.1 | ABCB4 or ATP8B1 or ATP8B2 or ABCA1 or ATP10A | 9070263, 11355874, 25947375 Closed in the default model.
MAR11656: Transport of 1-Arachidonoyl-Glycero-3-Phosphocholine, Vescicular | 1-Arachidonoyl-Glycero-3-Phosphocholine [extracellular] → 1-Arachidonoyl-Glycero-3-Phosphocholine [cytosol] | several | - | - | 10856719 Closed in the default model.
MAR11592: Transport of 1-Docosahexaenoylglycerophosphocholine | ATP [cytosol] + H2O [cytosol] + 1-Docosahexaenoylglycerophosphocholine [cytosol] → ADP [cytosol] + H+ [cytosol] + Pi [cytosol] + 1-Docosahexaenoylglycerophosphocholine [extracellular] | several | 3.6.3.44, 3.6.3.1 | ABCB4 or ATP8B1 or ATP8B2 or ABCA1 or ATP10A | 9070263, 11355874, 25947375 Closed in the default model.
MAR11657: Transport of 1-Docosahexaenoylglycerophosphocholine, Vescicular | 1-Docosahexaenoylglycerophosphocholine [extracellular] → 1-Docosahexaenoylglycerophosphocholine [cytosol] | several | - | - | 10856719 Closed in the default model.
MAR11593: Transport of 1-Eicosadienoylglycerophosphocholine (Delta 11, 14) | ATP [cytosol] + H2O [cytosol] + 1-Eicosadienoylglycerophosphocholine (Delta 11,14) [cytosol] → ADP [cytosol] + H+ [cytosol] + Pi [cytosol] + 1-Eicosadienoylglycerophosphocholine (Delta 11,14) [extracellular] | several | 3.6.3.44, 3.6.3.1 | ABCB4 or ATP8B1 or ATP8B2 or ABCA1 or ATP10A | 9070263, 11355874, 25947375 Closed in the default model.
MAR11658: Transport of 1-Eicosadienoylglycerophosphocholine (Delta 11, 14), Vescicular | 1-Eicosadienoylglycerophosphocholine (Delta 11,14) [extracellular] → 1-Eicosadienoylglycerophosphocholine (Delta 11,14) [cytosol] | several | - | - | 10856719 Closed in the default model.
MAR11594: Transport of 1-Eicosatrienoylglycerophosphocholine (Delta 11, 14, 17) | ATP [cytosol] + H2O [cytosol] + 1-Eicosatrienoylglycerophosphocholine (Delta 11, 14, 17) [cytosol] → ADP [cytosol] + H+ [cytosol] + Pi [cytosol] + 1-Eicosatrienoylglycerophosphocholine (Delta 11, 14, 17) [extracellular] | several | 3.6.3.44, 3.6.3.1 | ABCB4 or ATP8B1 or ATP8B2 or ABCA1 or ATP10A | 9070263, 11355874, 25947375 Closed in the default model.
MAR11659: Transport of 1-Eicosatrienoylglycerophosphocholine (Delta 11, 14, 17), Vescicular | 1-Eicosatrienoylglycerophosphocholine (Delta 11, 14, 17) [extracellular] → 1-Eicosatrienoylglycerophosphocholine (Delta 11, 14, 17) [cytosol] | several | - | - | 10856719 Closed in the default model.
MAR11595: Transport of 1-Heptadecanoylglycerophosphocholine | ATP [cytosol] + H2O [cytosol] + 1-Heptadecanoylglycerophosphocholine [cytosol] → ADP [cytosol] + H+ [cytosol] + Pi [cytosol] + 1-Heptadecanoylglycerophosphocholine [extracellular] | several | 3.6.3.44, 3.6.3.1 | ABCB4 or ATP8B1 or ATP8B2 or ABCA1 or ATP10A | 9070263, 11355874, 25947375 Closed in the default model.
MAR11660: Transport of 1-Heptadecanoylglycerophosphocholine, Vescicular | 1-Heptadecanoylglycerophosphocholine [extracellular] → 1-Heptadecanoylglycerophosphocholine [cytosol] | several | - | - | 10856719 Closed in the default model.
MAR11596: Transport of 1-Linoleoylglycerophosphocholine (Delta 9, 12) | ATP [cytosol] + H2O [cytosol] + 1-Linoleoylglycerophosphocholine (Delta 9,12) [cytosol] → ADP [cytosol] + H+ [cytosol] + Pi [cytosol] + 1-Linoleoylglycerophosphocholine (Delta 9,12) [extracellular] | several | 3.6.3.44, 3.6.3.1 | ABCB4 or ATP8B1 or ATP8B2 or ABCA1 or ATP10A | 9070263, 11355874, 25947375 Closed in the default model.
MAR11661: Transport of 1-Linoleoylglycerophosphocholine (Delta 9, 12), Vescicular | 1-Linoleoylglycerophosphocholine (Delta 9,12) [extracellular] → 1-Linoleoylglycerophosphocholine (Delta 9,12) [cytosol] | several | 3.6.3.44, 3.6.3.1 | - | 10856719 Closed in the default model.
MAR11597: Transport of 1-Myristoylglycerophosphocholine | ATP [cytosol] + H2O [cytosol] + 1-Myristoylglycerophosphocholine [cytosol] → ADP [cytosol] + H+ [cytosol] + Pi [cytosol] + 1-Myristoylglycerophosphocholine [extracellular] | several | 3.6.3.44, 3.6.3.1 | ABCB4 or ATP8B1 or ATP8B2 or ABCA1 or ATP10A | 9070263, 11355874, 25947375 Closed in the default model.
MAR11662: Transport of 1-Myristoylglycerophosphocholine, Vescicular | 1-Myristoylglycerophosphocholine [extracellular] → 1-Myristoylglycerophosphocholine [cytosol] | several | - | - | 10856719 Closed in the default model.
MAR11598: Transport of 1-Pentadecanoylglycerophosphocholine, Sn1-Lpc (15:0) | ATP [cytosol] + H2O [cytosol] + 1-Pentadecanoylglycerophosphocholine, Sn1-Lpc (15:0) [cytosol] → ADP [cytosol] + H+ [cytosol] + Pi [cytosol] + 1-Pentadecanoylglycerophosphocholine, Sn1-Lpc (15:0) [extracellular] | several | 3.6.3.44, 3.6.3.1 | ABCB4 or ATP8B1 or ATP8B2 or ABCA1 or ATP10A | 9070263, 11355874, 25947375 Closed in the default model.
MAR11663: Transport of 1-Pentadecanoylglycerophosphocholine, Sn1-Lpc (15:0), Vescicular | 1-Pentadecanoylglycerophosphocholine, Sn1-Lpc (15:0) [extracellular] → 1-Pentadecanoylglycerophosphocholine, Sn1-Lpc (15:0) [cytosol] | several | - | - | 10856719 Closed in the default model.
MAR11599: Transport of 1-Octadeca-Trienoylglycerophosphocholine, Sn1-Lpc (18:3, Delta 9, 12, 15) | ATP [cytosol] + H2O [cytosol] + 1-Octadeca-Trienoylglycerophosphocholine, Sn1-Lpc (18:3, Delta 9, 12, 15) [cytosol] → ADP [cytosol] + H+ [cytosol] + Pi [cytosol] + 1-Octadeca-Trienoylglycerophosphocholine, Sn1-Lpc (18:3, Delta 9, 12, 15) [extracellular] | several | 3.6.3.44, 3.6.3.1 | ABCB4 or ATP8B1 or ATP8B2 or ABCA1 or ATP10A | 9070263, 11355874, 25947375 Closed in the default model.
MAR11664: Transport of 1-Octadeca-Trienoylglycerophosphocholine, Sn1-Lpc (18:3, Delta 9, 12, 15), Vescicular | 1-Octadeca-Trienoylglycerophosphocholine, Sn1-Lpc (18:3, Delta 9, 12, 15) [extracellular] → 1-Octadeca-Trienoylglycerophosphocholine, Sn1-Lpc (18:3, Delta 9, 12, 15) [cytosol] | several | - | - | 10856719 Closed in the default model.
MAR11600: Transport of 1-Octadeca-Trienoylglycerophosphocholine, Sn1-Lpc (18:3, Delta 6, 9, 12) | ATP [cytosol] + H2O [cytosol] + 1-Octadeca-Trienoylglycerophosphocholine, Sn1-Lpc (18:3, Delta 6, 9, 12) [cytosol] → ADP [cytosol] + H+ [cytosol] + Pi [cytosol] + 1-Octadeca-Trienoylglycerophosphocholine, Sn1-Lpc (18:3, Delta 6, 9, 12) [extracellular] | several | 3.6.3.44, 3.6.3.1 | ABCB4 or ATP8B1 or ATP8B2 or ABCA1 or ATP10A | 9070263, 11355874, 25947375 Closed in the default model.
MAR11665: Transport of 1-Octadeca-Trienoylglycerophosphocholine, Sn1-Lpc (18:3, Delta 6, 9, 12), Vescicular | 1-Octadeca-Trienoylglycerophosphocholine, Sn1-Lpc (18:3, Delta 6, 9, 12) [extracellular] → 1-Octadeca-Trienoylglycerophosphocholine, Sn1-Lpc (18:3, Delta 6, 9, 12) [cytosol] | several | - | - | 10856719 Closed in the default model.
MAR11601: Transport of 1-NoNADecanoylglycerophosphocholine, Sn1-Lpc (19:0) | ATP [cytosol] + H2O [cytosol] + 1-Nonadecanoylglycerophosphocholine, Sn1-Lpc (19:0) [cytosol] → ADP [cytosol] + H+ [cytosol] + Pi [cytosol] + 1-Nonadecanoylglycerophosphocholine, Sn1-Lpc (19:0) [extracellular] | several | 3.6.3.44, 3.6.3.1 | ABCB4 or ATP8B1 or ATP8B2 or ABCA1 or ATP10A | 9070263, 11355874, 25947375 Closed in the default model.
MAR11666: Transport of 1-NoNADecanoylglycerophosphocholine, Sn1-Lpc (19:0), Vescicular | 1-Nonadecanoylglycerophosphocholine, Sn1-Lpc (19:0) [extracellular] → 1-Nonadecanoylglycerophosphocholine, Sn1-Lpc (19:0) [cytosol] | several | 3.6.3.44, 3.6.3.1 | - | 10856719 Closed in the default model.
MAR11602: Transport of 1-Eicosenoylglycerophosphocholine (Delta 11) , Sn1-Lpc (20:1) | ATP [cytosol] + H2O [cytosol] + 1-Eicosenoylglycerophosphocholine (Delta 11) ,Sn1-Lpc (20:1) [cytosol] → ADP [cytosol] + H+ [cytosol] + Pi [cytosol] + 1-Eicosenoylglycerophosphocholine (Delta 11) ,Sn1-Lpc (20:1) [extracellular] | several | 3.6.3.44, 3.6.3.1 | ABCB4 or ATP8B1 or ATP8B2 or ABCA1 or ATP10A | 9070263, 11355874, 25947375 Closed in the default model.
MAR11667: Transport of 1-Eicosenoylglycerophosphocholine (Delta 11) , Sn1-Lpc (20:1), Vescicular | 1-Eicosenoylglycerophosphocholine (Delta 11) ,Sn1-Lpc (20:1) [extracellular] → 1-Eicosenoylglycerophosphocholine (Delta 11) ,Sn1-Lpc (20:1) [cytosol] | several | 3.6.3.44, 3.6.3.1 | - | 10856719 Closed in the default model.
MAR11603: Transport of 1-Dihomo-Linolenoylglycerophosphocholine (20:3, Delta 8, 11, 14), Lysopc A C20:3 | ATP [cytosol] + H2O [cytosol] + 1-Dihomo-Linolenoylglycerophosphocholine (20:3, Delta 8, 11, 14), Lysopc A C20:3 [cytosol] → ADP [cytosol] + H+ [cytosol] + Pi [cytosol] + 1-Dihomo-Linolenoylglycerophosphocholine (20:3, Delta 8, 11, 14), Lysopc A C20:3 [extracellular] | several | 3.6.3.44, 3.6.3.1 | ABCB4 or ATP8B1 or ATP8B2 or ABCA1 or ATP10A | 9070263, 11355874, 25947375 Closed in the default model.
MAR11668: Transport of 1-Dihomo-Linolenoylglycerophosphocholine (20:3, Delta 8, 11, 14), Lysopc A C20:3, Vescicular | 1-Dihomo-Linolenoylglycerophosphocholine (20:3, Delta 8, 11, 14), Lysopc A C20:3 [extracellular] → 1-Dihomo-Linolenoylglycerophosphocholine (20:3, Delta 8, 11, 14), Lysopc A C20:3 [cytosol] | several | 3.6.3.44, 3.6.3.1 | - | 10856719 Closed in the default model.
MAR11604: Transport of 1-Eicosatetraenoylglycerophosphocholine (Delta 8, 11, 14, 17), Sn1-Lpc (20:4) | ATP [cytosol] + H2O [cytosol] + 1-Eicosatetraenoylglycerophosphocholine (Delta 8, 11, 14, 17), Sn1-Lpc (20:4) [cytosol] → ADP [cytosol] + H+ [cytosol] + Pi [cytosol] + 1-Eicosatetraenoylglycerophosphocholine (Delta 8, 11, 14, 17), Sn1-Lpc (20:4) [extracellular] | several | 3.6.3.44, 3.6.3.1 | ABCB4 or ATP8B1 or ATP8B2 or ABCA1 or ATP10A | 9070263, 11355874, 25947375 Closed in the default model.
MAR11669: Transport of 1-Eicosatetraenoylglycerophosphocholine (Delta 8, 11, 14, 17), Sn1-Lpc (20:4), Vescicular | 1-Eicosatetraenoylglycerophosphocholine (Delta 8, 11, 14, 17), Sn1-Lpc (20:4) [extracellular] → 1-Eicosatetraenoylglycerophosphocholine (Delta 8, 11, 14, 17), Sn1-Lpc (20:4) [cytosol] | several | 3.6.3.44, 3.6.3.1 | - | 10856719 Closed in the default model.
MAR11605: Transport of 1-Eicosapentenoylglycerophosphocholine (Delta 5, 8, 11, 14, 17), Sn1-Lpc (20:5) | ATP [cytosol] + H2O [cytosol] + 1-Eicosapentenoylglycerophosphocholine (Delta 5, 8, 11, 14, 17), Sn1-Lpc (20:5) [cytosol] → ADP [cytosol] + H+ [cytosol] + Pi [cytosol] + 1-Eicosapentenoylglycerophosphocholine (Delta 5, 8, 11, 14, 17), Sn1-Lpc (20:5) [extracellular] | several | 3.6.3.44, 3.6.3.1 | ABCB4 or ATP8B1 or ATP8B2 or ABCA1 or ATP10A | 9070263, 11355874, 25947375 Closed in the default model.
MAR11670: Transport of 1-Eicosapentenoylglycerophosphocholine (Delta 5, 8, 11, 14, 17), Sn1-Lpc (20:5), Vescicular | 1-Eicosapentenoylglycerophosphocholine (Delta 5, 8, 11, 14, 17), Sn1-Lpc (20:5) [extracellular] → 1-Eicosapentenoylglycerophosphocholine (Delta 5, 8, 11, 14, 17), Sn1-Lpc (20:5) [cytosol] | several | 3.6.3.44, 3.6.3.1 | - | 10856719 Closed in the default model.
MAR11606: Transport of 1-Docosatetraenoylglycerophosphocholine (Delta 7, 10, 13, 16), Sn1-Lpc (22:4) | ATP [cytosol] + H2O [cytosol] + 1-Docosatetraenoylglycerophosphocholine (Delta 7, 10, 13, 16), Sn1-Lpc (22:4) [cytosol] → ADP [cytosol] + H+ [cytosol] + Pi [cytosol] + 1-Docosatetraenoylglycerophosphocholine (Delta 7, 10, 13, 16), Sn1-Lpc (22:4) [extracellular] | several | 3.6.3.44, 3.6.3.1 | ABCB4 or ATP8B1 or ATP8B2 or ABCA1 or ATP10A | 9070263, 11355874, 25947375 Closed in the default model.
MAR11671: Transport of 1-Docosatetraenoylglycerophosphocholine (Delta 7, 10, 13, 16), Sn1-Lpc (22:4), Vescicular | 1-Docosatetraenoylglycerophosphocholine (Delta 7, 10, 13, 16), Sn1-Lpc (22:4) [extracellular] → 1-Docosatetraenoylglycerophosphocholine (Delta 7, 10, 13, 16), Sn1-Lpc (22:4) [cytosol] | several | 3.6.3.44, 3.6.3.1 | - | 10856719 Closed in the default model.
MAR11607: Transport of 1-Docosapentenoylglycerophosphocholine (Delta 7, 10, 13, 16, 19), Sn1-Lpc (22:5)-W3 | ATP [cytosol] + H2O [cytosol] + 1-Docosapentenoylglycerophosphocholine (Delta 7, 10, 13, 16, 19), Sn1-Lpc (22:5)-W3 [cytosol] → ADP [cytosol] + H+ [cytosol] + Pi [cytosol] + 1-Docosapentenoylglycerophosphocholine (Delta 7, 10, 13, 16, 19), Sn1-Lpc (22:5)-W3 [extracellular] | several | 3.6.3.44, 3.6.3.1 | ABCB4 or ATP8B1 or ATP8B2 or ABCA1 or ATP10A | 9070263, 11355874, 25947375 Closed in the default model.
MAR11672: Transport of 1-Docosapentenoylglycerophosphocholine (Delta 7, 10, 13, 16, 19), Sn1-Lpc (22:5)-W3, Vescicular | 1-Docosapentenoylglycerophosphocholine (Delta 7, 10, 13, 16, 19), Sn1-Lpc (22:5)-W3 [extracellular] → 1-Docosapentenoylglycerophosphocholine (Delta 7, 10, 13, 16, 19), Sn1-Lpc (22:5)-W3 [cytosol] | several | 3.6.3.44, 3.6.3.1 | - | 10856719 Closed in the default model.
MAR11608: Transport of 1-Docosapentenoylglycerophosphocholine (Delta 4, 7, 10, 13, 16), Sn1-Lpc (22:5)-W6 | ATP [cytosol] + H2O [cytosol] + 1-Docosapentenoylglycerophosphocholine (Delta 4, 7, 10, 13, 16), Sn1-Lpc (22:5)-W6 [cytosol] → ADP [cytosol] + H+ [cytosol] + Pi [cytosol] + 1-Docosapentenoylglycerophosphocholine (Delta 4, 7, 10, 13, 16), Sn1-Lpc (22:5)-W6 [extracellular] | several | 3.6.3.44, 3.6.3.1 | ABCB4 or ATP8B1 or ATP8B2 or ABCA1 or ATP10A | 9070263, 11355874, 25947375 Closed in the default model.
MAR11673: Transport of 1-Docosapentenoylglycerophosphocholine (Delta 4, 7, 10, 13, 16), Sn1-Lpc (22:5)-W6, Vescicular | 1-Docosapentenoylglycerophosphocholine (Delta 4, 7, 10, 13, 16), Sn1-Lpc (22:5)-W6 [extracellular] → 1-Docosapentenoylglycerophosphocholine (Delta 4, 7, 10, 13, 16), Sn1-Lpc (22:5)-W6 [cytosol] | several | 3.6.3.44, 3.6.3.1 | - | 10856719 Closed in the default model.
MAR11609: Transport of 1-Lignocericylglycerophosphocholine (24:0), Lysopc A C24 | ATP [cytosol] + H2O [cytosol] + 1-Lignocericylglycerophosphocholine (24:0), Lysopc A C24 [cytosol] → ADP [cytosol] + H+ [cytosol] + Pi [cytosol] + 1-Lignocericylglycerophosphocholine (24:0), Lysopc A C24 [extracellular] | several | 3.6.3.44, 3.6.3.1 | ABCB4 or ATP8B1 or ATP8B2 or ABCA1 or ATP10A | 9070263, 11355874, 25947375 Closed in the default model.
MAR11675: Transport of 1-Lignocericylglycerophosphocholine (24:0), Lysopc A C24, Vescicular | 1-Lignocericylglycerophosphocholine (24:0), Lysopc A C24 [extracellular] → 1-Lignocericylglycerophosphocholine (24:0), Lysopc A C24 [cytosol] | several | 3.6.3.44, 3.6.3.1 | - | 10856719 Closed in the default model.
MAR11610: Transport of 1-Oleoylglycerophosphocholine (Delta 9) | ATP [cytosol] + H2O [cytosol] + 1-Oleoylglycerophosphocholine (Delta 9) [cytosol] → ADP [cytosol] + H+ [cytosol] + Pi [cytosol] + 1-Oleoylglycerophosphocholine (Delta 9) [extracellular] | several | 3.6.3.44, 3.6.3.1 | ABCB4 or ATP8B1 or ATP8B2 or ABCA1 or ATP10A | 9070263, 11355874, 25947375 Closed in the default model.
MAR11676: Transport of 1-Oleoylglycerophosphocholine (Delta 9), Vescicular | 1-Oleoylglycerophosphocholine (Delta 9) [extracellular] → 1-Oleoylglycerophosphocholine (Delta 9) [cytosol] | several | 3.6.3.44, 3.6.3.1 | - | 10856719 Closed in the default model.
MAR11611: Transport of 1-Palmitoleoylglycerophosphocholine (Delta 9) | ATP [cytosol] + H2O [cytosol] + 1-Palmitoleoylglycerophosphocholine (Delta 9) [cytosol] → ADP [cytosol] + H+ [cytosol] + Pi [cytosol] + 1-Palmitoleoylglycerophosphocholine (Delta 9) [extracellular] | several | 3.6.3.44, 3.6.3.1 | ABCB4 or ATP8B1 or ATP8B2 or ABCA1 or ATP10A | 9070263, 11355874, 25947375 Closed in the default model.
MAR11678: Transport of 1-Palmitoleoylglycerophosphocholine (Delta 9), Vescicular | 1-Palmitoleoylglycerophosphocholine (Delta 9) [extracellular] → 1-Palmitoleoylglycerophosphocholine (Delta 9) [cytosol] | several | 3.6.3.44, 3.6.3.1 | - | 10856719 Closed in the default model.
MAR11612: Transport of 1-Stearoylglycerophosphocholine | ATP [cytosol] + H2O [cytosol] + 1-Stearoylglycerophosphocholine [cytosol] → ADP [cytosol] + H+ [cytosol] + Pi [cytosol] + 1-Stearoylglycerophosphocholine [extracellular] | several | 3.6.3.44, 3.6.3.1 | ABCB4 or ATP8B1 or ATP8B2 or ABCA1 or ATP10A | 9070263, 11355874, 25947375 Closed in the default model.
MAR11679: Transport of 1-Stearoylglycerophosphocholine, Vescicular | 1-Stearoylglycerophosphocholine [extracellular] → 1-Stearoylglycerophosphocholine [cytosol] | several | 3.6.3.44, 3.6.3.1 | - | 10856719 Closed in the default model.
MAR11613: Transport of 1-Didecanoylglycerophosphoethanolamine (C12:0 Pe) | ATP [cytosol] + H2O [cytosol] + 1-Didecanoylglycerophosphoethanolamine (C12:0 Pe) [cytosol] → ADP [cytosol] + H+ [cytosol] + Pi [cytosol] + 1-Didecanoylglycerophosphoethanolamine (C12:0 Pe) [extracellular] | several | 3.6.3.1 | ATP11A or ATP11C | 25947375 Closed in the default model.
MAR11680: Transport of 1-Didecanoylglycerophosphoethanolamine (C12:0 Pe), Vescicular | 1-Didecanoylglycerophosphoethanolamine (C12:0 Pe) [extracellular] → 1-Didecanoylglycerophosphoethanolamine (C12:0 Pe) [cytosol] | several | 3.6.3.44, 3.6.3.1 | - | 10856719 Closed in the default model.
MAR11614: Transport of 1-Tridecanoylglycerophosphoethanolamine (C13:0 Pe) | ATP [cytosol] + H2O [cytosol] + 1-Tridecanoylglycerophosphoethanolamine (C13:0 Pe) [cytosol] → ADP [cytosol] + H+ [cytosol] + Pi [cytosol] + 1-Tridecanoylglycerophosphoethanolamine (C13:0 Pe) [extracellular] | several | 3.6.3.1 | ATP11A or ATP11C | 25947375 Closed in the default model.
MAR11681: Transport of 1-Tridecanoylglycerophosphoethanolamine (C13:0 Pe), Vescicular | 1-Tridecanoylglycerophosphoethanolamine (C13:0 Pe) [extracellular] → 1-Tridecanoylglycerophosphoethanolamine (C13:0 Pe) [cytosol] | several | 3.6.3.44, 3.6.3.1 | - | 10856719 Closed in the default model.
MAR11615: Transport of 1-Myristoylglycerophosphoethanolamine (C14:0 Pe) | ATP [cytosol] + H2O [cytosol] + 1-Myristoylglycerophosphoethanolamine (C14:0 Pe) [cytosol] → ADP [cytosol] + H+ [cytosol] + Pi [cytosol] + 1-Myristoylglycerophosphoethanolamine (C14:0 Pe) [extracellular] | several | 3.6.3.1 | ATP11A or ATP11C | 25947375 Closed in the default model.
MAR11682: Transport of 1-Myristoylglycerophosphoethanolamine (C14:0 Pe), Vescicular | 1-Myristoylglycerophosphoethanolamine (C14:0 Pe) [extracellular] → 1-Myristoylglycerophosphoethanolamine (C14:0 Pe) [cytosol] | several | 3.6.3.44, 3.6.3.1 | - | 10856719 Closed in the default model.
MAR11616: Transport of 1-Pentadecanoylglycerophosphoethanolamine (C15:0 Pe) | ATP [cytosol] + H2O [cytosol] + 1-Pentadecanoylglycerophosphoethanolamine (C15:0 Pe) [cytosol] → ADP [cytosol] + H+ [cytosol] + Pi [cytosol] + 1-Pentadecanoylglycerophosphoethanolamine (C15:0 Pe) [extracellular] | several | 3.6.3.1 | ATP11A or ATP11C | 25947375 Closed in the default model.
MAR11683: Transport of 1-Pentadecanoylglycerophosphoethanolamine (C15:0 Pe), Vescicular | 1-Pentadecanoylglycerophosphoethanolamine (C15:0 Pe) [extracellular] → 1-Pentadecanoylglycerophosphoethanolamine (C15:0 Pe) [cytosol] | several | 3.6.3.44, 3.6.3.1 | - | 10856719 Closed in the default model.
MAR11617: Transport of 1-Hexadecenoylglycerophosphoethanolamine (C16:1 Pe, Delta 9) | ATP [cytosol] + H2O [cytosol] + 1-Hexadecenoylglycerophosphoethanolamine (C16:1 Pe, Delta 9) [cytosol] → ADP [cytosol] + H+ [cytosol] + Pi [cytosol] + 1-Hexadecenoylglycerophosphoethanolamine (C16:1 Pe, Delta 9) [extracellular] | several | 3.6.3.1 | ATP11A or ATP11C | 25947375 Closed in the default model.
MAR11684: Transport of 1-Hexadecenoylglycerophosphoethanolamine (C16:1 Pe, Delta 9), Vescicular | 1-Hexadecenoylglycerophosphoethanolamine (C16:1 Pe, Delta 9) [extracellular] → 1-Hexadecenoylglycerophosphoethanolamine (C16:1 Pe, Delta 9) [cytosol] | several | 3.6.3.44, 3.6.3.1 | - | 10856719 Closed in the default model.
MAR11618: Transport of 1-Heptadecanoylglycerophosphoethanolamine (C17:0 Pe) | ATP [cytosol] + H2O [cytosol] + 1-Heptadecanoylglycerophosphoethanolamine (C17:0 Pe) [cytosol] → ADP [cytosol] + H+ [cytosol] + Pi [cytosol] + 1-Heptadecanoylglycerophosphoethanolamine (C17:0 Pe) [extracellular] | several | 3.6.3.1 | ATP11A or ATP11C | 25947375 Closed in the default model.
MAR11685: Transport of 1-Heptadecanoylglycerophosphoethanolamine (C17:0 Pe), Vescicular | 1-Heptadecanoylglycerophosphoethanolamine (C17:0 Pe) [extracellular] → 1-Heptadecanoylglycerophosphoethanolamine (C17:0 Pe) [cytosol] | several | 3.6.3.44, 3.6.3.1 | - | 10856719 Closed in the default model.
MAR11619: 1-Eicosatrienoylglycerophosphoethanolamine (Delta 11, 14, 17), Lpe (20:3) | ATP [cytosol] + H2O [cytosol] + 1-Eicosatrienoylglycerophosphoethanolamine (Delta 11, 14, 17), Lpe (20:3) [cytosol] → ADP [cytosol] + H+ [cytosol] + Pi [cytosol] + 1-Eicosatrienoylglycerophosphoethanolamine (Delta 11, 14, 17), Lpe (20:3) [extracellular] | several | 3.6.3.1 | ATP11A or ATP11C | 25947375 Closed in the default model.
MAR11686: 1-Eicosatrienoylglycerophosphoethanolamine (Delta 11, 14, 17), Lpe (20:3), Vescicular | 1-Eicosatrienoylglycerophosphoethanolamine (Delta 11, 14, 17), Lpe (20:3) [extracellular] → 1-Eicosatrienoylglycerophosphoethanolamine (Delta 11, 14, 17), Lpe (20:3) [cytosol] | several | 3.6.3.44, 3.6.3.1 | - | 10856719 Closed in the default model.
MAR11620: Transport of 1-Docosahexenoylglyceroethanolamine (Delta 4, 7, 10, 13, 16, 19), Lpe (22:6) | ATP [cytosol] + H2O [cytosol] + 1-Docosahexenoylglyceroethanolamine (Delta 4, 7, 10, 13, 16, 19), Lpe (22:6) [cytosol] → ADP [cytosol] + H+ [cytosol] + Pi [cytosol] + 1-Docosahexenoylglyceroethanolamine (Delta 4, 7, 10, 13, 16, 19), Lpe (22:6) [extracellular] | several | 3.6.3.1 | ATP11A or ATP11C | 25947375 Closed in the default model.
MAR11687: Transport of 1-Docosahexenoylglyceroethanolamine (Delta 4, 7, 10, 13, 16, 19), Lpe (22:6), Vescicular | 1-Docosahexenoylglyceroethanolamine (Delta 4, 7, 10, 13, 16, 19), Lpe (22:6) [extracellular] → 1-Docosahexenoylglyceroethanolamine (Delta 4, 7, 10, 13, 16, 19), Lpe (22:6) [cytosol] | several | 3.6.3.44, 3.6.3.1 | - | 10856719 Closed in the default model.
MAR11621: Transport of 2-Linoleoylglycerophosphoethanolamine | ATP [cytosol] + H2O [cytosol] + 2-Linoleoylglycerophosphoethanolamine [cytosol] → ADP [cytosol] + H+ [cytosol] + Pi [cytosol] + 2-Linoleoylglycerophosphoethanolamine [extracellular] | several | 3.6.3.1 | ATP11A or ATP11C | 25947375 Closed in the default model.
MAR11688: Transport of 2-Linoleoylglycerophosphoethanolamine, Vescicular | 2-Linoleoylglycerophosphoethanolamine [extracellular] → 2-Linoleoylglycerophosphoethanolamine [cytosol] | several | 3.6.3.44, 3.6.3.1 | - | 10856719 Closed in the default model.
MAR11622: Transport of 1-Arachidonoyl-Sn-Glycero-3-Phosphoethanolamine | ATP [cytosol] + H2O [cytosol] + 1-Arachidonoyl-Sn-Glycero-3-Phosphoethanolamine [cytosol] → ADP [cytosol] + H+ [cytosol] + Pi [cytosol] + 1-Arachidonoyl-Sn-Glycero-3-Phosphoethanolamine [extracellular] | several | 3.6.3.1 | ATP11A or ATP11C | 25947375 Closed in the default model.
MAR11689: Transport of 1-Arachidonoyl-Sn-Glycero-3-Phosphoethanolamine, Vescicular | 1-Arachidonoyl-Sn-Glycero-3-Phosphoethanolamine [extracellular] → 1-Arachidonoyl-Sn-Glycero-3-Phosphoethanolamine [cytosol] | several | 3.6.3.44, 3.6.3.1 | - | 10856719 Closed in the default model.
MAR11623: Transport of 1-Dihomo-Linolenoylglycerophosphoethanolamine (20:3, Delta 8, 11, 14) | ATP [cytosol] + H2O [cytosol] + 1-Dihomo-Linolenoylglycerophosphoethanolamine (20:3, Delta 8, 11, 14) [cytosol] → ADP [cytosol] + H+ [cytosol] + Pi [cytosol] + 1-Dihomo-Linolenoylglycerophosphoethanolamine (20:3, Delta 8, 11, 14) [extracellular] | several | 3.6.3.1 | ATP11A or ATP11C | 25947375 Closed in the default model.
MAR11690: Transport of 1-Dihomo-Linolenoylglycerophosphoethanolamine (20:3, Delta 8, 11, 14), Vescicular | 1-Dihomo-Linolenoylglycerophosphoethanolamine (20:3, Delta 8, 11, 14) [extracellular] → 1-Dihomo-Linolenoylglycerophosphoethanolamine (20:3, Delta 8, 11, 14) [cytosol] | several | 3.6.3.44, 3.6.3.1 | - | 10856719 Closed in the default model.
MAR11624: Transport of 1-Linoleoylglycerophosphoethanolamine (Delta 9, 12) | ATP [cytosol] + H2O [cytosol] + 1-Linoleoylglycerophosphoethanolamine (Delta 9,12) [cytosol] → ADP [cytosol] + H+ [cytosol] + Pi [cytosol] + 1-Linoleoylglycerophosphoethanolamine (Delta 9,12) [extracellular] | several | 3.6.3.1 | ATP11A or ATP11C | 25947375 Closed in the default model.
MAR11691: Transport of 1-Linoleoylglycerophosphoethanolamine (Delta 9, 12), Vescicular | 1-Linoleoylglycerophosphoethanolamine (Delta 9,12) [extracellular] → 1-Linoleoylglycerophosphoethanolamine (Delta 9,12) [cytosol] | several | 3.6.3.44, 3.6.3.1 | - | 10856719 Closed in the default model.
MAR11625: Transport of 1-Palmitoylglycerophosphoethanolamine | ATP [cytosol] + H2O [cytosol] + 1-Palmitoylglycerophosphoethanolamine [cytosol] → ADP [cytosol] + H+ [cytosol] + Pi [cytosol] + 1-Palmitoylglycerophosphoethanolamine [extracellular] | several | 3.6.3.1 | ATP11A or ATP11C | 25947375 Closed in the default model.
MAR11693: Transport of 1-Palmitoylglycerophosphoethanolamine, Vescicular | 1-Palmitoylglycerophosphoethanolamine [extracellular] → 1-Palmitoylglycerophosphoethanolamine [cytosol] | several | 3.6.3.1 | - | 10856719 Closed in the default model.
MAR11626: Transport of 1-Oleoylglycerophosphoethanolamine (Delta 9) | ATP [cytosol] + H2O [cytosol] + 1-Oleoylglycerophosphoethanolamine (Delta 9) [cytosol] → ADP [cytosol] + H+ [cytosol] + Pi [cytosol] + 1-Oleoylglycerophosphoethanolamine (Delta 9) [extracellular] | several | 3.6.3.1 | ATP11A or ATP11C | 25947375 Closed in the default model.
MAR11692: Transport of 1-Oleoylglycerophosphoethanolamine (Delta 9), Vescicular | 1-Oleoylglycerophosphoethanolamine (Delta 9) [extracellular] → 1-Oleoylglycerophosphoethanolamine (Delta 9) [cytosol] | several | 3.6.3.1 | - | 10856719 Closed in the default model.
MAR11627: Transport of 1-Palmitoylglycerophosphocholine | ATP [cytosol] + H2O [cytosol] + 1-Palmitoylglycerophosphocholine [cytosol] → ADP [cytosol] + H+ [cytosol] + Pi [cytosol] + 1-Palmitoylglycerophosphocholine [extracellular] | several | 3.6.3.44, 3.6.3.1 | ABCB4 or ATP8B1 or ATP8B2 or ABCA1 or ATP10A | 9070263, 11355874, 25947375 Closed in the default model.
MAR11677: Transport of 1-Palmitoylglycerophosphocholine, Vescicular | 1-Palmitoylglycerophosphocholine [extracellular] → 1-Palmitoylglycerophosphocholine [cytosol] | several | 3.6.3.44, 3.6.3.1 | - | 10856719 Closed in the default model.
MAR11628: Transport of 1-Stearoylglycerophosphoethanolamine | ATP [cytosol] + H2O [cytosol] + 1-Stearoylglycerophosphoethanolamine [cytosol] → ADP [cytosol] + H+ [cytosol] + Pi [cytosol] + 1-Stearoylglycerophosphoethanolamine [extracellular] | several | 3.6.3.1 | ATP11A or ATP11C | 25947375 Closed in the default model.
MAR11694: Transport of 1-Stearoylglycerophosphoethanolamine, Vescicular | 1-Stearoylglycerophosphoethanolamine [extracellular] → 1-Stearoylglycerophosphoethanolamine [cytosol] | several | 3.6.3.1 | - | 10856719 Closed in the default model.
MAR11630: Transport of Sphingomyelin (D18:0/24:1) | Sm (D18:0/24:1), Sphingomyelin [cytosol] → Sm (D18:0/24:1), Sphingomyelin [extracellular] | several | - | - | - Closed in the default model.
MAR11697: Transport of Sphingomyelin (D18:0/24:1) Vescicular Transport | Sm (D18:0/24:1), Sphingomyelin [extracellular] → Sm (D18:0/24:1), Sphingomyelin [cytosol] | several | 3.6.3.1 | - | 11581500, 10856719 Closed in the default model.
MAR11696: Transport of Sphingomyelin (D18:0/24:1), Active Transport | ATP [cytosol] + H2O [cytosol] + Sm (D18:0/24:1), Sphingomyelin [cytosol] → ADP [cytosol] + H+ [cytosol] + Pi [cytosol] + Sm (D18:0/24:1), Sphingomyelin [extracellular] | several | 3.6.3.44 | ABCB1 or ABCC1 | - Closed in the default model.
MAR11631: Transport of Sphingomyelin (D18:1/14:0) | Sm (D18:1/14:0), Sphingomyelin [cytosol] → Sm (D18:1/14:0), Sphingomyelin [extracellular] | several | - | - | - Closed in the default model.
MAR11699: Transport of Sphingomyelin (D18:1/14:0), Vescicular Transport | Sm (D18:1/14:0), Sphingomyelin [extracellular] → Sm (D18:1/14:0), Sphingomyelin [cytosol] | several | 3.6.3.1 | - | 11581500, 10856719 Closed in the default model.
MAR11698: Transport of Sphingomyelin (D18:1/14:0), Active Transport | ATP [cytosol] + H2O [cytosol] + Sm (D18:1/14:0), Sphingomyelin [cytosol] → ADP [cytosol] + H+ [cytosol] + Pi [cytosol] + Sm (D18:1/14:0), Sphingomyelin [extracellular] | several | 3.6.3.44 | ABCB1 or ABCC1 | - Closed in the default model.
MAR11632: Transport of Sphingomyelin (D18:1/15:0) | Sm (D18:1/15:0), Sphingomyelin [cytosol] → Sm (D18:1/15:0), Sphingomyelin [extracellular] | several | - | - | - Closed in the default model.
MAR11701: Transport of Sphingomyelin (D18:1/15:0), Vescicular Transport | Sm (D18:1/15:0), Sphingomyelin [extracellular] → Sm (D18:1/15:0), Sphingomyelin [cytosol] | several | 3.6.3.1 | - | 11581500, 10856719 Closed in the default model.
MAR11700: Transport of Sphingomyelin (D18:1/15:0), Active Transport | ATP [cytosol] + H2O [cytosol] + Sm (D18:1/15:0), Sphingomyelin [cytosol] → ADP [cytosol] + H+ [cytosol] + Pi [cytosol] + Sm (D18:1/15:0), Sphingomyelin [extracellular] | several | 3.6.3.44 | ABCB1 or ABCC1 | - Closed in the default model.
MAR11633: Transport of Sphingomyelin (D18:1/16:0) | Sm (D18:1/16:0), Sphingomyelin [cytosol] → Sm (D18:1/16:0), Sphingomyelin [extracellular] | several | - | - | - Closed in the default model.
MAR11703: Transport of Sphingomyelin (D18:1/16:0), Vescicular Transport | Sm (D18:1/16:0), Sphingomyelin [extracellular] → Sm (D18:1/16:0), Sphingomyelin [cytosol] | several | 3.6.3.1 | - | 11581500, 10856719 Closed in the default model.
MAR11702: Transport of Sphingomyelin (D18:1/16:0), Active Transport | ATP [cytosol] + H2O [cytosol] + Sm (D18:1/16:0), Sphingomyelin [cytosol] → ADP [cytosol] + H+ [cytosol] + Pi [cytosol] + Sm (D18:1/16:0), Sphingomyelin [extracellular] | several | 3.6.3.44 | ABCB1 or ABCC1 | - Closed in the default model.
MAR11634: Transport of Sphingomyelin (D18:1/16:1) | Sm (D18:1/16:1), Sphingomyelin [cytosol] → Sm (D18:1/16:1), Sphingomyelin [extracellular] | several | - | - | - Closed in the default model.
MAR11705: Transport of Sphingomyelin (D18:1/16:1), Vescicular Transport | Sm (D18:1/16:1), Sphingomyelin [extracellular] → Sm (D18:1/16:1), Sphingomyelin [cytosol] | several | 3.6.3.1 | - | 11581500, 10856719 Closed in the default model.
MAR11704: Transport of Sphingomyelin (D18:1/16:1), Active Transport | ATP [cytosol] + H2O [cytosol] + Sm (D18:1/16:1), Sphingomyelin [cytosol] → ADP [cytosol] + H+ [cytosol] + Pi [cytosol] + Sm (D18:1/16:1), Sphingomyelin [extracellular] | several | 3.6.3.44 | ABCB1 or ABCC1 | - Closed in the default model.
MAR11635: Transport of Sphingomyelin (D18:1/17:0) | Sm (D18:1/17:0), Sphingomyelin [cytosol] → Sm (D18:1/17:0), Sphingomyelin [extracellular] | several | 2.3.1.13 | - | - Closed in the default model.
MAR11707: Transport of Sphingomyelin (D18:1/17:0), Vescicular | Sm (D18:1/17:0), Sphingomyelin [extracellular] → Sm (D18:1/17:0), Sphingomyelin [cytosol] | several | 3.6.3.1 | - | 11581500, 10856719 Closed in the default model.
MAR11706: Transport of Sphingomyelin (D18:1/17:0), Active | ATP [cytosol] + H2O [cytosol] + Sm (D18:1/17:0), Sphingomyelin [cytosol] → ADP [cytosol] + H+ [cytosol] + Pi [cytosol] + Sm (D18:1/17:0), Sphingomyelin [extracellular] | several | 3.6.3.44 | ABCB1 or ABCC1 | - Closed in the default model.